# De Novo Triacylglycerol Biosynthesis TG(20:3(5Z,8Z,11Z)/18:4(6Z,9Z,12Z,15Z)/18:3(9Z,12Z,15Z)) (SMP0023333, PW024208)

Organism: Homo sapiens
Category: Metabolite Pathway / Metabolic

## Description
A triglyceride (TG, triacylglycerol, TAG, or triacylglyceride) is an ester derived from glycerol and three fatty acids. Triglycerides are the main constituents of body fat in humans and other animals, as well as vegetable fat. They are also present in the blood to enable the bidirectional transference of adipose fat and blood glucose from the liver, and are a major component of human skin oils. (Wikipedia) De novo biosynthesis of triglycerides is also known as the phosphatidic acid pathway, and it is mainly associated with the liver and adipose tissue. All membrane-localized enzymes are coloured dark green in the image. First, dihydroxyacetone phosphate (or glycerone phosphate) from glycolysis is used by the cytosolic enzyme glycerol-3-phosphate dehydrogenase [NAD(+)] to synthesize sn-glycerol 3-phosphate. Second, the mitochondrial outer membrane enzyme glycerol-3-phosphate acyltransferase esterifies an acyl-group to the sn-1 position of sn-glycerol 3-phosphate to form 1-acyl-sn-glycerol 3-phosphate (lysophosphatidic acid or LPA). The next three steps are localized to the endoplasmic reticulum membrane. The enzyme 1-acyl-sn-glycerol-3-phosphate acyltransferase converts LPA into phosphatidic acid (1,2-diacyl-sn-glycerol 3-phosphate) by esterifying an acyl-group to the sn-2 position of the glycerol backbone. Next, magnesium-dependent phosphatidate phosphatase catalyzes the conversion of phosphatidic acid into diacylglycerol. Last, the enzyme diacylglycerol O-acyltransferase synthesizes triacylglycerol from diacylglycerol and a fatty acyl-CoA.

## Reactions
1. NADH + Dihydroxyacetone phosphate + Hydrogen Ion => NAD + Glycerol 3-phosphate; catalyst: Glycerol-3-phosphate dehydrogenase [NAD(+)], cytoplasmic (GPD1)
2. Meadoyl-CoA + Glycerol 3-phosphate => Coenzyme A + LPA(20:3(5Z,8Z,11Z)/0:0); catalyst: Glycerol-3-phosphate acyltransferase 1, mitochondrial (GPAM)
3. LPA(20:3(5Z,8Z,11Z)/0:0) + Stearidonoyl-CoA => Coenzyme A + PA(20:3(5Z,8Z,11Z)/18:4(6Z,9Z,12Z,15Z)); catalyst: 1-acyl-sn-glycerol-3-phosphate acyltransferase alpha (AGPAT1)
4. Water + PA(20:3(5Z,8Z,11Z)/18:4(6Z,9Z,12Z,15Z)) => DG(20:3(5Z,8Z,11Z)/18:4(6Z,9Z,12Z,15Z)/0:0) + Phosphate; catalyst: Phosphatidate phosphatase LPIN1 (LPIN1)
5. alpha-Linolenoyl-CoA + DG(20:3(5Z,8Z,11Z)/18:4(6Z,9Z,12Z,15Z)/0:0) => Coenzyme A + TG(20:3(5Z,8Z,11Z)/18:4(6Z,9Z,12Z,15Z)/18:3(9Z,12Z,15Z)); catalyst: Diacylglycerol O-acyltransferase 1 (DGAT1)

## Linked pathways
Glycolysis via Dihydroxyacetone phosphate

## Proteins
Glycerol-3-phosphate acyltransferase 1, mitochondrial (GPAM, Q9HCL2); Glycerol-3-phosphate dehydrogenase [NAD(+)], cytoplasmic (GPD1, P21695); 1-acyl-sn-glycerol-3-phosphate acyltransferase alpha (AGPAT1, Q99943); Diacylglycerol O-acyltransferase 1 (DGAT1, O75907); Phosphatidate phosphatase LPIN1 (LPIN1, Q14693)

## Metabolites
Coenzyme A; DG(20:3(5Z,8Z,11Z)/18:4(6Z,9Z,12Z,15Z)/0:0); Dihydroxyacetone phosphate; Glycerol 3-phosphate; Hydrogen Ion; LPA(20:3(5Z,8Z,11Z)/0:0); Meadoyl-CoA; NAD; NADH; PA(20:3(5Z,8Z,11Z)/18:4(6Z,9Z,12Z,15Z)); Phosphate; Stearidonoyl-CoA; TG(20:3(5Z,8Z,11Z)/18:4(6Z,9Z,12Z,15Z)/18:3(9Z,12Z,15Z)); Water; alpha-Linolenoyl-CoA

## References
PMID 18238778, PMID 21873652, PMID 16214399, PMID 8944226, PMID 24549054, PMID 7772607, PMID 14702039, PMID 17974005